Steroid hormone biosynthesis in Ailuropoda melanoleuca
Subsystem of Path2Models BMID000000141599, a genome-scale metabolic model of Ailuropoda melanoleuca. It holds 79 reactions and 29 genes.
The model assigns no subsystems; reactions are grouped by the KEGG pathway of their KEGG reaction, so a group may be only a fragment of its pathway. Arrows are two-way because the pipeline did not curate directions.

reaction | equation | compartment | EC | gene rule | PMID
Cholesterol-sulfate sulfohydrolase | H2O + cholesterol sulfate <-> H(+) + cholesterol + sulfate | intracellular | 3.1.6.2 | LOC100483886 | -
3'-phosphoadenylyl-sulfate:cholesterol sulfotransferase | H(+) + adenosine 3',5'-bisphosphate + cholesterol sulfate <-> cholesterol + 3'-phosphoadenosine-5'-phosphosulfate | intracellular | 2.8.2.14, 2.8.2.15, 2.8.2.2 | SULT2B1 | -
R02723 | cholesterol + dioxygen + 2 reduced adrenal ferredoxin <-> 2 oxidized adrenodoxin + H2O + (22R)-22-hydroxycholesterol | intracellular | 1.14.15.6 | CYP11A1 | -
22beta-Hydroxycholesterol:oxygen oxidoreductase (side-chain-cleaving) | dioxygen + 2 reduced adrenal ferredoxin + (22R)-22-hydroxycholesterol <-> 2 oxidized adrenodoxin + (20R,22R)-20,22-dihydroxycholesterol + H2O | intracellular | 1.14.15.6 | CYP11A1 | -
Cholesterol:oxygen oxidoreductase (side-chain-cleaving) | 2 H(+) + cholesterol + dioxygen + 2 reduced adrenal ferredoxin <-> 2 oxidized adrenodoxin + H2O + 20-hydroxycholesterol | intracellular | 1.14.15.6 | CYP11A1 | -
20alpha-Hydroxycholesterol:oxygen oxidoreductase (side-chain-cleaving) | 2 H(+) + 20-hydroxycholesterol + dioxygen + 2 reduced adrenal ferredoxin <-> 2 oxidized adrenodoxin + (20R,22R)-20,22-dihydroxycholesterol + H2O | intracellular | 1.14.15.6 | CYP11A1 | -
17alpha,20alpha-Dihydroxycholesterol:oxygen oxidoreductase (side-chain-cleaving) | 4 H(+) + 2 dioxygen + (20R)-17alpha,20-dihydroxycholesterol + 4 reduced adrenal ferredoxin <-> 4 oxidized adrenodoxin + 3 H2O + 17alpha-hydroxypregnenolone + 4-methylpentanal | intracellular | 1.14.15.6 | CYP11A1 | -
20alpha,22beta-Dihydroxycholesterol,ferredoxin:oxygen oxidoreductase (side-chain-cleaving) | (20R,22R)-20,22-dihydroxycholesterol + dioxygen + 2 reduced adrenal ferredoxin <-> 2 oxidized adrenodoxin + 2 H2O + pregnenolone + 4-methylpentanal | intracellular | 1.14.15.6 | CYP11A1 | -
Androstenedione,reduced-adrenal-ferredoxin:oxygen oxidoreductase (11-hydroxylating) | oxidized adrenodoxin + H2O + 11beta-hydroxyandrost-4-ene-3,17-dione <-> androstenedione + dioxygen + reduced adrenal ferredoxin | intracellular | 1.14.15.4 | LOC100478197 | -
3beta-Hydroxyandrost-5-en-17-one:NAD+ 3-oxidoreductase/delta5-delta-4 isomerase | H(+) + NADH(2-) + androstenedione <-> dehydroepiandrosterone + NAD(+) | intracellular | 1.1.1.145, 5.3.3.1 | HSD3B1 | -
3'-phosphoadenylylsulfate:alcohol sulfotransferase | H(+) + adenosine 3',5'-bisphosphate + 3beta-hydroxyandrost-5-en-17-one 3-sulfate <-> dehydroepiandrosterone + 3'-phosphoadenosine-5'-phosphosulfate | intracellular | 2.8.2.14, 2.8.2.15, 2.8.2.2, 2.8.2.4 | SULT2B1 | -
3beta-Hydroxyandrost-5-en-17-one 3-sulfate sulfohydrolase | H2O + 3beta-hydroxyandrost-5-en-17-one 3-sulfate <-> H(+) + dehydroepiandrosterone + sulfate | intracellular | 3.1.6.2 | LOC100483886 | -
R03408 | H2O + 16alpha-hydroxydehydroepiandrosterone + NADP(+) <-> H(+) + dehydroepiandrosterone + dioxygen + NADPH | intracellular | 1.1.1.147, 1.14.14.1 | LOC100472647 | -
3beta-hydroxyandrost-5-en-17-one,NADPH:oxygen oxidoreductase (7alpha-hydroxylating) | H2O + NADP(+) + 7alpha-Hydroxydehydroepiandrosterone <-> H(+) + dehydroepiandrosterone + dioxygen + NADPH | intracellular | 1.14.13.17, 1.14.13.60 | CYP7A1 | -
17alpha-hydroxypregnenolone,hydrogen-donor:oxygen oxidoreductase (side-chain-cleaving, acetate-formig) | H2O + acetate + dehydroepiandrosterone + an oxidized electron acceptor <-> AH2 + dioxygen + 17alpha-hydroxypregnenolone | intracellular | 1.14.99.9 | CYP17A1 | -
Pregnenolone,hydrogen-donor:oxygen oxidoreductase (17-alpha-hydroxylating) | H2O + 17alpha-hydroxypregnenolone + an oxidized electron acceptor <-> AH2 + pregnenolone + dioxygen | intracellular | 1.14.99.9 | CYP17A1 | -
Progesterone,hydrogen-donor:oxygen oxidoreductase (17-alpha-hydroxylating) | H2O + 17alpha-hydroxyprogesterone + an oxidized electron acceptor <-> AH2 + progesterone + dioxygen | intracellular | 1.14.99.9 | CYP17A1 | -
Steroid,hydrogen-donor:oxygen oxidoreductase (17-alpha-hydroxylating) | H2O + 21-Deoxycortisol + an oxidized electron acceptor <-> AH2 + 11beta-hydroxyprogesterone + dioxygen | intracellular | 1.14.99.9 | CYP17A1 | -
17beta-Hydroxyandrostan-3-one:(acceptor) delta4-oxidoreductase | 17beta-hydroxy-5alpha-androstan-3-one + an oxidized electron acceptor <-> AH2 + testosterone | intracellular | 1.3.99.5 | SRD5A3 or LOC100466687 or SRD5A1 | -
17alpha-hydroxyprogesterone,hydrogen-donor:oxygen oxidoreductase (side-chain-cleaving, acetate-formig) | H2O + androstenedione + acetate + an oxidized electron acceptor <-> AH2 + 17alpha-hydroxyprogesterone + dioxygen | intracellular | 1.14.99.9 | CYP17A1 | -
5beta-Pregnane-3,20-dione:(acceptor) delta4-oxidoreductase | AH2 + progesterone <-> 5beta-pregnane-3,20-dione + an oxidized electron acceptor | intracellular | 1.3.99.6 | AKR1D1 | -
3-Oxo-5beta-steroid:NADP+ delta4-oxidoreductase | H(+) + progesterone + NADPH <-> 5beta-pregnane-3,20-dione + NADP(+) | intracellular | 1.3.1.-, 1.3.1.3, 1.3.99.6 | AKR1D1 | -
Estradiol-17beta:NADP+ 17-oxidoreductase | H(+) + estrone + NADPH <-> 17beta-estradiol + NADP(+) | intracellular | 1.1.1.51, 1.1.1.62 | HSD17B6 or HSD17B8 or HSD17B7 or HSD17B1 or HSD17B12 or HSD17B2 | -
Estradiol-17beta:NAD+ 17-oxidoreductase | H(+) + NADH(2-) + estrone <-> 17beta-estradiol + NAD(+) | intracellular | 1.1.1.51, 1.1.1.62 | HSD17B6 or HSD17B8 or HSD17B7 or HSD17B1 or HSD17B12 or HSD17B2 | -
R03088 | H2O + 2-hydroxy-17beta-estradiol + NAD(+) <-> H(+) + NADH(2-) + 17beta-estradiol + dioxygen | intracellular | 1.14.14.1 | CYP1B1 | -
R03090 | H2O + 2-hydroxy-17beta-estradiol + NADP(+) <-> H(+) + 17beta-estradiol + dioxygen + NADPH | intracellular | 1.14.14.1 | CYP1B1 | -
UDPglucuronate beta-D-glucuronosyltransferase(acceptor-unspecific) | H(+) + UDP + 17alpha-estradiol 3-glucosiduronate <-> 17beta-estradiol + UDP-alpha-D-glucuronate(3-) | intracellular | 2.4.1.17 | LOC100464709 or LOC100464961 or LOC100464961 or UGT2A1 or LOC100481084 | -
19-oxotestosterone,reduced-flavoprotein:oxygen oxidoreductase (aromatizing, formate-forming) | H2O + an oxidized flavoprotein + 17beta-estradiol + formate <-> a reduced flavoprotein + 19-oxo-testosterone + dioxygen | intracellular | 1.14.14.1 | CYP19A1 | -
androstenedione,reduced-flavoprotein:oxygen 19-oxidoreductase | H2O + an oxidized flavoprotein + 19-hydroxyandrost-4-ene-3,17-dione <-> a reduced flavoprotein + androstenedione + dioxygen | intracellular | 1.14.14.1 | CYP19A1 | -
testosterone,reduced-flavoprotein:oxygen 19-oxidoreductase | H2O + an oxidized flavoprotein + 19-hydroxytestosterone <-> a reduced flavoprotein + testosterone + dioxygen | intracellular | 1.14.14.1 | CYP19A1 | -
19-hydroxyandrostenedione,reduced-flavoprotein:oxygen 19-oxidoreductase | 2 H2O + an oxidized flavoprotein + 3,17-dioxoandrost-4-en-19-al <-> a reduced flavoprotein + dioxygen + 19-hydroxyandrost-4-ene-3,17-dione | intracellular | 1.14.14.1 | CYP19A1 | -
19-oxoandrostenedione,reduced-flavoprotein:oxygen oxidoreductase (aromatizing, formate-forming) | H2O + an oxidized flavoprotein + estrone + formate <-> a reduced flavoprotein + 3,17-dioxoandrost-4-en-19-al + dioxygen | intracellular | 1.14.14.1 | CYP19A1 | -
19-hydroxytestosterone,reduced-flavoprotein:oxygen 19-oxidoreductase | 2 H2O + an oxidized flavoprotein + 19-oxo-testosterone <-> a reduced flavoprotein + 19-hydroxytestosterone + dioxygen | intracellular | 1.14.14.1 | CYP19A1 | -
20alpha-Hydroxycholesterol,hydrogen-donor:oxygen oxidoreductase (17-alpha-hydroxylating) | H2O + (20R)-17alpha,20-dihydroxycholesterol + NADP(+) <-> H(+) + 20-hydroxycholesterol + dioxygen + NADPH | intracellular | 1.14.99.9 | CYP17A1 | -
pregnenolone,NADPH:oxygen oxidoreductase (7alpha-hydroxylating) | H(+) + pregnenolone + dioxygen + NADPH <-> 7alpha-Hydroxypregnenolone + H2O + NADP(+) | intracellular | 1.14.13.100 | CYP7B1 | -
5alpha-Dihydrodeoxycorticosterone:NADP+ 5-oxidoreductase | H(+) + NADPH + 11-deoxycorticosterone <-> NADP(+) + 5alpha-Dihydrodeoxycorticosterone | intracellular | 1.3.1.30 | SRD5A3 or LOC100466687 or SRD5A1 | -
11beta,21-Dihydroxy-3,20-oxo-5beta-pregnan-18-al:NADP+ delta4-oxidoreductase | H(+) + aldosterone + NADPH <-> 11beta,21-Dihydroxy-3,20-oxo-5beta-pregnan-18-al + NADP(+) | intracellular | 1.3.1.3, 1.3.99.6 | AKR1D1 | -
Corticosterone:NADP+ 11-oxidoreductase | H(+) + 11-Dehydrocorticosterone + NADPH <-> NADP(+) + corticosterone | intracellular | 1.1.1.-, 1.1.1.146 | HSD11B1 | -
11-deoxycorticosterone,reduced ferredoxin:oxygen oxidoreductase (11-hydroxylating) | reduced ferredoxin + dioxygen + 11-deoxycorticosterone <-> oxidized ferredoxin + H2O + corticosterone | intracellular | 1.14.15.4 | LOC100478197 | -
Corticosterone:NAD+ 11-oxidoreductase | H(+) + NADH(2-) + 11-Dehydrocorticosterone <-> NAD(+) + corticosterone | intracellular | 1.1.1.-, 1.1.1.146 | HSD11B2 | -
21-Hydroxypregnenolone:NAD+ 3-oxidoreductase | H(+) + NADH(2-) + 11-deoxycorticosterone <-> 21-hydroxypregnenolone + NAD(+) | intracellular | 1.1.1.145, 5.3.3.1 | HSD3B1 | -
Pregnenolone:NAD+ 3-oxidoreductase | H(+) + NADH(2-) + progesterone <-> pregnenolone + NAD(+) | intracellular | 1.1.1.145, 1.1.1.51, 5.3.3.1 | HSD3B1 | -
17alpha-Hydroxypregnenolone:NAD+ 3-oxidoreductase | H(+) + NADH(2-) + 17alpha-hydroxyprogesterone <-> 17alpha-hydroxypregnenolone + NAD(+) | intracellular | 1.1.1.145, 5.3.3.1 | HSD3B1 | -
17alpha-Hydroxypregnenolone acetaldehyde-lyase | dehydroepiandrosterone + acetaldehyde <-> 17alpha-hydroxypregnenolone | intracellular | 4.1.2.30 | CYP17A1 | -
11-Deoxycortisol delta5-delat4-isomerase | H(+) + NADH(2-) + 11-deoxycortisol <-> 17alpha,21-dihydroxypregnenolone + NAD(+) | intracellular | 1.1.1.145, 5.3.3.1 | HSD3B1 | -
17alpha,21-dihydroxypregnenolone:oxygen oxidoreductase (11-hydroxylating) | reduced ferredoxin + 17alpha,21-dihydroxypregnenolone + dioxygen <-> oxidized ferredoxin + H2O + 11beta,17alpha,21-Trihydroxypregnenolone | intracellular | 1.14.15.4 | LOC100478197 | -
Cortisol delta5-delat4-isomerase | H(+) + NADH(2-) + cortisol <-> 11beta,17alpha,21-Trihydroxypregnenolone + NAD(+) | intracellular | 1.1.1.145, 5.3.3.1 | HSD3B1 | -
16alpha-Hydroxyandrost-4-ene-3,17-dione delta5-delat4-isomerase | H(+) + NADH(2-) + 16alpha-hydroxyandrost-4-ene-3,17-dione <-> 16alpha-hydroxydehydroepiandrosterone + NAD(+) | intracellular | 1.1.1.145, 5.3.3.1 | HSD3B1 | -
Testosterone delta5-delat4-isomerase | H(+) + NADH(2-) + testosterone <-> androst-5-ene-3beta,17beta-diol + NAD(+) | intracellular | 1.1.1.145, 5.3.3.1 | HSD3B1 | -
11beta,17beta-dihydroxy-4-androsten-3-one:NAD+ 17-oxidoreductase | H(+) + NADH(2-) + 11beta-hydroxyandrost-4-ene-3,17-dione <-> 11beta,17beta-Dihydroxy-4-androsten-3-one + NAD(+) | intracellular | 1.1.1.62 | HSD17B6 or HSD17B8 or HSD17B7 or HSD17B1 or HSD17B12 or HSD17B2 | -
11beta,17beta-dihydroxy-4-androsten-3-one:NADP+ 17-oxidoreductase | H(+) + 11beta-hydroxyandrost-4-ene-3,17-dione + NADPH <-> NADP(+) + 11beta,17beta-Dihydroxy-4-androsten-3-one | intracellular | 1.1.1.62 | HSD17B6 or HSD17B8 or HSD17B7 or HSD17B1 or HSD17B12 or HSD17B2 | -
Tetrahydrocorticosterone:NADP+ 11-oxidoreductase | H(+) + 3alpha,21-Dihydroxy-5beta-pregnane-11,20-dione + NADPH <-> Tetrahydrocorticosterone + NADP(+) | intracellular | 1.1.1.146 | HSD11B1 | -
5alpha-pregnane-3,20-dione:NADP+ 5-oxidoreductase | H(+) + progesterone + NADPH <-> 5alpha-pregnane-3,20-dione + NADP(+) | intracellular | 1.3.1.22, 1.3.1.30 | SRD5A3 or LOC100466687 or SRD5A1 | -
11beta,17alpha,21-Trihydroxy-5beta-pregnane-3,20-dione:NADP+ delta4-oxidoreductase | H(+) + cortisol + NADPH <-> 11beta,17alpha,21-Trihydroxy-5beta-pregnane-3,20-dione + NADP(+) | intracellular | 1.3.1.3 | AKR1D1 | -
17alpha,21-dihydroxy-5beta-pregnane-3,11,20-trione:NADP+ delta4-oxidoreductase | H(+) + NADPH + cortisone <-> 17,21-dihydroxy-5beta-pregnane-3,11,20-trione + NADP(+) | intracellular | 1.3.1.3 | AKR1D1 | -
Cortisol:NADP+ 11-oxidoreductase | H(+) + NADPH + cortisone <-> NADP(+) + cortisol | intracellular | 1.1.1.-, 1.1.1.146 | HSD11B1 | -
steroid,reduced ferredoxin:oxygen oxidoreductase (11-hydroxylating) | oxidized ferredoxin + H2O + cortisol <-> 11-deoxycortisol + reduced ferredoxin + dioxygen | intracellular | 1.14.15.4 | LOC100478197 | -
progesterone,reduced ferredoxin:oxygen oxidoreductase (11-hydroxylating) | reduced ferredoxin + progesterone + dioxygen <-> oxidized ferredoxin + H2O + 11beta-hydroxyprogesterone | intracellular | 1.14.15.4 | LOC100478197 | -
steroid,reduced-adrenal-ferredoxin:oxygen oxidoreductase (11-hydroxylating) | reduced ferredoxin + 17alpha-hydroxyprogesterone + dioxygen <-> oxidized ferredoxin + H2O + 21-Deoxycortisol | intracellular | 1.14.15.4 | LOC100478197 | -
R02356 | H2O + 16alpha-hydroxyestrone + NADP(+) <-> H(+) + estrone + dioxygen + NADPH | intracellular | 1.14.14.1 | LOC100472647 | -
UDPglucuronate beta-D-glucuronosyltransferase(acceptor-unspecific) | UDP + estrone glucuronide <-> estrone + UDP-alpha-D-glucuronate(3-) | intracellular | 2.4.1.17 | LOC100464709 or LOC100464961 or LOC100464961 or UGT2A1 or LOC100481084 | -
3'-Phosphoadenylylsulfate:estrone 3-sulfotransferase | H(+) + estrone 3-sulfate + adenosine 3',5'-bisphosphate <-> estrone + 3'-phosphoadenosine-5'-phosphosulfate | intracellular | 2.8.2.15, 2.8.2.4 | LOC100469041 | -
3'-phosphoadenylyl-sulfate:pregnenolone sulfotransferase | H(+) + pregnenolone sulfate + adenosine 3',5'-bisphosphate <-> pregnenolone + 3'-phosphoadenosine-5'-phosphosulfate | intracellular | 2.8.2.14, 2.8.2.15, 2.8.2.2 | SULT2B1 | -
Pregnenolone-sulfate sulfohydrolase | H2O + pregnenolone sulfate <-> H(+) + pregnenolone + sulfate | intracellular | 3.1.6.2 | LOC100483886 | -
UDPglucuronate beta-D-glucuronosyltransferase(acceptor-unspecific) | UDP + Etiocholan-3alpha-ol-17-one 3-glucuronide <-> 3alpha-hydroxy-5beta-androstan-17-one + UDP-alpha-D-glucuronate(3-) | intracellular | 2.4.1.17 | LOC100464709 or LOC100464961 or LOC100464961 or UGT2A1 or LOC100481084 | -
UDPglucuronate beta-D-glucuronosyltransferase(acceptor-unspecific) | UDP + androsterone glucuronide <-> UDP-alpha-D-glucuronate(3-) + androsterone | intracellular | 2.4.1.17 | LOC100464709 or LOC100464961 or LOC100464961 or UGT2A1 or LOC100481084 | -
UDPglucuronate beta-D-glucuronosyltransferase(acceptor-unspecific) | UDP + 16-Glucuronide-estriol <-> estriol + UDP-alpha-D-glucuronate(3-) | intracellular | 2.4.1.17 | LOC100464709 or LOC100464961 or LOC100464961 or UGT2A1 or LOC100481084 | -
Estriol:NAD+ 17-oxidoreductase | H(+) + NADH(2-) + 16alpha-hydroxyestrone <-> estriol + NAD(+) | intracellular | 1.1.1.62 | HSD17B6 or HSD17B8 or HSD17B7 or HSD17B1 or HSD17B12 or HSD17B2 | -
Estriol:NADP+ 17-oxidoreductase | H(+) + 16alpha-hydroxyestrone + NADPH <-> estriol + NADP(+) | intracellular | 1.1.1.62 | HSD17B6 or HSD17B8 or HSD17B7 or HSD17B1 or HSD17B12 or HSD17B2 | -
Testosterone:NADP+ 17-oxidoreductase | H(+) + androstenedione + NADPH <-> testosterone + NADP(+) | intracellular | 1.1.1.239, 1.1.1.51, 1.1.1.62, 1.1.1.63, 1.1.1.64 | HSD17B3 or HSD17B6 or HSD17B8 or HSD17B2 | -
11beta-Hydroxyandrost-4-ene-3,17-dione:NADP+ 11-oxidoreductase | H(+) + Adrenosterone + NADPH <-> 11beta-hydroxyandrost-4-ene-3,17-dione + NADP(+) | intracellular | 1.1.1.146 | HSD11B1 | -
5beta-androstane-3,17-dione:NADP+ 4,5-oxidoreductase | H(+) + androstenedione + NADPH <-> 5beta-androstane-3,17-dione + NADP(+) | intracellular | 1.3.1.3, 1.3.99.5 | AKR1D1 | -
5alpha-Androstane-3,17-dione + NADP+ <=> Androstenedione + NADPH + H+ | 5alpha-androstane-3,17-dione + NADP(+) <-> androstenedione + NADPH + H(+) | intracellular | 1.3.1.22 | SRD5A3 or LOC100466687 or SRD5A1 | -
Testosterone:NAD+ 17-oxidoreductase | H(+) + NADH(2-) + androstenedione <-> testosterone + NAD(+) | intracellular | 1.1.1.239, 1.1.1.51, 1.1.1.62, 1.1.1.63 | HSD17B6 or HSD17B8 or HSD17B2 or HSD17B3 | -
Cortisol:NAD+ 11-oxidoreductase | H(+) + NADH(2-) + cortisone <-> cortisol + NAD(+) | intracellular | 1.1.1.-, 1.1.1.146 | HSD11B2 or HSD11B1 | -
5beta-dihydrotestosterone:NADP+ 4,5-oxidoreductase | H(+) + testosterone + NADPH <-> NADP(+) + 17beta-hydroxy-5alpha-androstan-3-one | intracellular | 1.3.1.22, 1.3.1.3, 1.3.1.30, 1.3.99.5 | AKR1D1 | -
17beta-hydroxysteroid UDP-glucuronosyltransferase | UDP + testosterone glucuronide <-> testosterone + UDP-alpha-D-glucuronate(3-) | intracellular | 2.4.1.17 | LOC100464709 or LOC100464961 or LOC100464961 or UGT2A1 or LOC100481084 | -
UDPglucuronate beta-D-glucuronosyltransferase(acceptor-unspecific) | 2-methoxyestrone + UDP-alpha-D-glucuronate(3-) <-> H(+) + UDP + 2-Methoxyestrone 3-glucuronide | intracellular | 2.4.1.17 | LOC100464709 or LOC100464961 or LOC100464961 or UGT2A1 or LOC100481084 | -
UDPglucuronate beta-D-glucuronosyltransferase(acceptor-unspecific) | H(+) + UDP + 2-Methoxy-estradiol-17beta 3-glucuronide <-> 2-methoxy-17beta-estradiol + UDP-alpha-D-glucuronate(3-) | intracellular | 2.4.1.17 | LOC100464709 or LOC100464961 or LOC100464961 or UGT2A1 or LOC100481084 | -

Genes: HSD17B6, HSD17B8, HSD17B7, HSD17B1, HSD17B12, HSD17B2, LOC100483886, SULT2B1, CYP11A1, CYP17A1, HSD3B1, CYP7B1, LOC100478197, LOC100472647, SRD5A3, LOC100466687, SRD5A1, AKR1D1, HSD11B1, HSD11B2, HSD17B3, LOC100464709, LOC100464961, UGT2A1, LOC100481084, CYP19A1, CYP1B1, LOC100469041, CYP7A1